AGORA2 Salmonella enterica subsp enterica serovar Dublin str UC16: N-glycan degradation
Organism: Salmonella enterica subsp enterica serovar Dublin str UC16
7 reactions and 8 genes.

reaction | equation | compartment | EC | gene rule | PMID
AFFH: alpha-L-fucoside fucohydrolase | alpha-L-Fucoside + H2O <-> L-fucose + alcohol | cytosol | - | WP_000024767.1 | -
ANANBGANANT: CMP-N-acetylneuraminate:alpha-N-acetylneuraminyl-2,3-beta-D-galactoside alpha-2,8-N-acetylneuraminyltransferase | CMP-N-acetyl-beta-neuraminate(2-) + alpha-N-acetylneuraminosyl-(2->3)-beta-D-galactosyl-(1->4)-beta-D-glucosylceramide(1-) <-> CMP + GD3 + H+ | cytosol | - | WP_000348074.1 or A670_RS15130 | -
ANANGAANT: CMP-N-acetylneuraminate:alpha-N-acetylneuraminyl-2,3-beta-D-galactoside alpha-2,8-N-acetylneuraminyltransferase | alpha-N-Acetylneuraminyl-2,3-beta-D-galactosyl-R + CMP-N-acetyl-beta-neuraminate(2-) <-> alpha-N-Acetylneuraminyl-2,8-alpha-N-acetylneuraminyl-2,3-beta-D- galactosyl-R + CMP + H+ | cytosol | - | WP_000348074.1 or A670_RS15130 | -
ANH: Acylneuraminyl hydrolase | N-acetylneuraminate + GT1b <-> GQ1 + H2O | cytosol | - | WP_000871552.1 or A670_RS25290 | -
ANMNLH: Acylneuraminyl hydrolase | N-acetylneuraminate + D-galactosyl-N-acylsphingosine + H+ <-> N-Acetylneuraminyl-Galactosylceramide + H2O | cytosol | - | A670_RS25290 or WP_000871552.1 | -
DCLMPDOH: Dolichyl-beta-D-mannosyl-phosphate dolichylphosphohydrolase | Dolichyl phosphate D-mannose, human liver homolog + 10 H2O <-> dolichyl phosphate(2-) + 10 H+ + 10 D-Mannose | cytosol | - | WP_000595624.1 | -
GALGGT: UDP-alpha-D-galactose:D-galactosyl-(1->4)-beta-D-glucosyl-R 3-beta-galactosyltransferase | D-Galactosyl-1,4-beta-D-glucosyl-R + UDP-D-galactose(2-) <-> D-Galactosyl-1,3-beta-D-galactosyl-1,4-beta-D-glucosyl-R + H+ + UDP | cytosol | - | A670_RS07575 or WP_000741216.1 | -

Genes: WP_000024767.1, WP_000348074.1, A670_RS15130, WP_000871552.1, A670_RS25290, WP_000595624.1, A670_RS07575, WP_000741216.1